Homo sapiens (matthiaskoenig/cy3sbml): Purine and Pyrimidine Biosynthesis
Organism: Homo sapiens
13 reactions and 11 genes.
The model file names no subsystems; reactions are grouped by the subsystem or pathway that their identifiers have in BiGG, VMH, KEGG or MetaCyc, so a group may be only a fragment of its pathway.

1. phosphoribosylaminoimidazolesuccinocarboxamide synthase (PRASCSi), EC 6.3.2.6
   5-amino-1-(5-phospho-D-ribosyl)imidazole-4-carboxylate + L-Aspartate + ATP <=> Phosphate + (S)-2-[5-Amino-1-(5-phospho-D-ribosyl)imidazole-4-carboxamido]succinate + ADP + H+  (cytosol)
   Genes: PAICS

2. adenylosuccinate lyase (ADSL2r), EC 4.3.2.2
   (S)-2-[5-Amino-1-(5-phospho-D-ribosyl)imidazole-4-carboxamido]succinate => Fumarate + 5-Amino-1-(5-Phospho-D-ribosyl)imidazole-4-carboxamide  (cytosol)
   Genes: ADSL

3. phosphoribosylaminoimidazolecarboxamide formyltransferase (AICART), EC 2.1.2.3
   5-Amino-1-(5-Phospho-D-ribosyl)imidazole-4-carboxamide + 10-Formyltetrahydrofolate <=> 5-Formamido-1-(5-phospho-D-ribosyl)imidazole-4-carboxamide + 5,6,7,8-Tetrahydrofolate  (cytosol)
   Genes: ATIC

4. IMP cyclohydrolase (IMPC), EC 2.1.2.3, 3.5.4.10
   H2O + IMP <=> 5-Formamido-1-(5-phospho-D-ribosyl)imidazole-4-carboxamide  (cytosol)
   Genes: ATIC

5. phosphoribosylglycinamide formyltransferase (GARFT), EC 2.1.2.2
   N1-(5-Phospho-D-ribosyl)glycinamide + 10-Formyltetrahydrofolate <=> H+ + N2-Formyl-N1-(5-phospho-D-ribosyl)glycinamide + 5,6,7,8-Tetrahydrofolate  (cytosol)
   Genes: GART

6. phosphoribosylformylglycinamidine synthase (PRFGS), EC 6.3.5.3
   H2O + ATP + N2-Formyl-N1-(5-phospho-D-ribosyl)glycinamide + L-Glutamine => L-Glutamate + Phosphate + H+ + ADP + 2-(Formamido)-N1-(5-phospho-D-ribosyl)acetamidine  (cytosol)
   Genes: PFAS

7. phosphoribosylaminoimidazole synthase (PRAIS), EC 6.3.3.1
   2-(Formamido)-N1-(5-phospho-D-ribosyl)acetamidine + ATP => Phosphate + 2 H+ + ADP + 5-amino-1-(5-phospho-D-ribosyl)imidazole  (cytosol)
   Genes: GART

8. GMP reductase (GMPR), EC 1.7.1.7
   GMP + NADPH + 2 H+ => Ammonium + NADP+ + IMP  (cytosol)
   Genes: GMPR2 or GMPR

9. adenylosuccinate synthase (ADSS), EC 6.3.4.4
   L-Aspartate + GTP + IMP => N6-(1,2-Dicarboxyethyl)-AMP + Phosphate + 2 H+ + GDP  (cytosol)
   Genes: ADSS1 [ADSSL1]

10. adenylsuccinate lyase (ADSL1r), EC 4.3.2.2
   N6-(1,2-Dicarboxyethyl)-AMP => Fumarate + AMP  (cytosol)
   Genes: ADSL

11. IMP dehydrogenase (IMPD), EC 1.1.1.205
   H2O + NAD+ + IMP => Xanthosine 5'-phosphate + H+ + NADH  (cytosol)
   Genes: IMPDH1 or IMPDH2

12. glutamine phosphoribosyldiphosphate amidotransferase (GLUPRT), EC 2.4.2.14
   5-Phospho-alpha-D-ribose 1-diphosphate + H2O + L-Glutamine => Diphosphate + L-Glutamate + 5-Phospho-beta-D-ribosylamine  (cytosol)
   Genes: PPAT

13. phosphoribosylglycinamide synthase (PRAGSr), EC 6.3.4.13
   ATP + 5-Phospho-beta-D-ribosylamine + Glycine <=> H+ + N1-(5-Phospho-D-ribosyl)glycinamide + ADP + Phosphate  (cytosol)
   Genes: GART

Genes: PFAS, PAICS, GART, GMPR2, GMPR, PPAT, ATIC, ADSS1, ADSL, IMPDH1, IMPDH2